A KEGG organism pathway
Organism: Vibrio sp. sp1 (Prokaryotes > Bacteria > other Gammaproteobacteria > Vibrio)
Projected from a reference pathway through KEGG orthologs, so not all of it need apply to this organism.

Genes
* H9L11_04095: 5-formyltetrahydrofolate cyclo-ligase [K01934; EC 6.3.3.2]
* folA (H9L11_08630): (GenBank) type 3 dihydrofolate reductase [K00287; EC 1.5.1.3]
* H9L11_10025: dihydrofolate reductase [K00287; EC 1.5.1.3]
* H9L11_10570: serine hydroxymethyltransferase [K00600; EC 2.1.2.1]
* H9L11_21485: serine hydroxymethyltransferase [K00600; EC 2.1.2.1]
* H9L11_09430: thymidylate synthase [K00560; EC 2.1.1.45]
* metH (H9L11_04775): (GenBank) methionine synthase [K00548; EC 2.1.1.13]

Name of this pathway: Folate transport and metabolism - Vibrio sp. sp1
KEGG pathway vip04981
Class: Organismal Systems > Digestive system
